Organism: Saccharomyces cerevisiae
Category: Metabolite Pathway / Metabolic

Description
The biosynthesis of cardiolipin (CL) begins in the endoplasmic reticulum. Glycerone phosphate interacts with an NADPH resulting in the release of NADP and glycerol 3-phosphate. Glycerol 3-phosphate reacts with glycerol-3-phosphate O-acyltransferase resulting in the release of 1-acyl-sn-glycerol 3-phosphate (lysophosphatidic acid or LysoPA). The resulting compound reacts with an acyl-CoA via lysophosphatidate acyltransferase, resulting in the release of a phosphatidic acid (PA or 1,2-diacyl-sn-glycerol 3-phosphate). Phosphatidic acid is transported to the mitochondrial outer membrane. Once in, it gets transported into the mitochondrial inner membrane. The phosphatidic acid reacts with cytidine triphosphate through a phosphatidate cytidyltransferase resulting in the release of a CDP-diacylglycerol (CDP-DG). The resulting compound reacts with a glycerol 3-phosphate through a CDP-diacylglycerol-glycerol-3-phosphate 3-phosphatidyltransferase resulting in the release of cytidine monophosphate and phosphatidylglycerophosphate (PGP). PGP reacts with phosphatidylglycerophosphatase GEP4 resulting in the release of phosphatidylglycerol (PG). PG reacts with a CDP-DG through a cardiolipin synthase resulting in the release of CL and cytidine monophosphate. Cardiolipin remodelling begins with the removal of an acyl chain to form 1-monolysocardiolipin (1-MLCL) via the lipase Cld1p. This is followed by the enzyme Taz1p transferring an acyl chain from a phospholipid (e.g. phosphatidylcholine) to reform cardiolipin.

Proteins
Glycerol-3-phosphate O-acyltransferase 2 (GPT2, P36148); Glycerol-3-phosphate O-acyltransferase 1 (SCT1, P32784); acyl-CoA:lyso-phospholipid acyltransferase (ALE1, Q08548); Probable 1-acyl-sn-glycerol-3-phosphate acyltransferase (SLC1, P33333); Lipase 4 (TGL4, P36165); Lysophosphatidic acid:oleoyl-CoA acyltransferase 1 (LOA1, Q06508); Lipase 5 (TGL5, Q12043); CDP-diacylglycerol--glycerol-3-phosphate 3-phosphatidyltransferase (PGS1, P25578); Phosphatidate cytidylyltransferase, mitochondrial (TAM41, P53230); Phosphatidylglycerophosphatase GEP4, mitochondrial (GEP4, P38812); Protein UPS1, mitochondrial (UPS1, Q05776); Mitochondrial distribution and morphology protein 34 (MDM34, P53083); Phosphatidate cytidylyltransferase (CDS1, P38221); Mitochondrial distribution and morphology protein 35 (MDM35, O60200); Maintenance of mitochondrial morphology protein 1 (MMM1, P41800); Mitochondrial distribution and morphology protein 10 (MDM10, P18409); Mitochondrial distribution and morphology protein 12 (MDM12, Q92328); Cardiolipin synthase (CMP-forming) (CRD1, Q07560); lipase Cldp1 (CENPK1137D_3078, N1P9W4); transacylase Taz1p (CENPK1137D_1833, N1NWI7)

Metabolites
(2E)-Hexadecenoyl-CoA; 1-MLCL(0:0/16:0/16:0/16:0); 1-palmitoylglycerol 3-phosphate; 2-MLCL(16:0/16:0/16:0/0:0); CDP-DG(14:1(9Z)/18:1(9Z)); CDP-DG(18:1(9Z)/18:1(11Z)); CL(14:1(9Z)/18:1(9Z)/18:1(9Z)/18:1(11Z)); Coenzyme A; Cytidine monophosphate; Cytidine triphosphate; Glycerol 3-phosphate; Glycerone phosphate; Hydrogen Ion; NADP; NADPH; PA(14:1(9Z)/18:1(9Z)); PG(14:1(9Z)/18:1(9Z)); PGP(14:1(9Z)/18:1(9Z)); Palmityl-CoA; Phosphate; Pyrophosphate; Water

Reactions
1. Hydrogen Ion + Glycerone phosphate + NADPH => NADP + Glycerol 3-phosphate
2. (2E)-Hexadecenoyl-CoA + Glycerol 3-phosphate => Coenzyme A + 1-palmitoylglycerol 3-phosphate; enzyme: Glycerol-3-phosphate O-acyltransferase (GPT2, SCT1)
3. Palmityl-CoA + 1-palmitoylglycerol 3-phosphate => Coenzyme A + PA(14:1(9Z)/18:1(9Z)); enzyme: oleoyl-CoA: lysophosphatidate acyltransferase (LOA1, ALE1, TGL4, SLC1, TGL5)
4. Transport: PA(14:1(9Z)/18:1(9Z)) [Endoplasmic Reticulum] => PA(14:1(9Z)/18:1(9Z)) [Mitochondrial Outer Membrane]; transporter: ERMES COMPLEX (MMM1, MDM12, MDM10, MDM34)
5. Transport: PA(14:1(9Z)/18:1(9Z)) [Mitochondrial Outer Membrane] => PA(14:1(9Z)/18:1(9Z)) [Inner Membrane]; transporter: Ups1/Mdm35p heterodimer (UPS1, MDM35)
6. Cytidine triphosphate + PA(14:1(9Z)/18:1(9Z)) + Hydrogen Ion => CDP-DG(14:1(9Z)/18:1(9Z)) + Pyrophosphate; enzyme: Phosphatidate cytidylyltransferase (CDS1, TAM41); EC 2.7.7.41
7. CDP-DG(14:1(9Z)/18:1(9Z)) + Glycerol 3-phosphate => Cytidine monophosphate + PGP(14:1(9Z)/18:1(9Z)) + Hydrogen Ion; enzyme: CDP-diacylglycerol--glycerol-3-phosphate 3-phosphatidyltransferase (PGS1); EC 2.7.8.5
8. Water + PGP(14:1(9Z)/18:1(9Z)) => PG(14:1(9Z)/18:1(9Z)) + Phosphate; enzyme: Phosphatidylglycerophosphatase GEP4, mitochondrial (GEP4); EC 3.1.3.27
9. CDP-DG(18:1(9Z)/18:1(11Z)) + PG(14:1(9Z)/18:1(9Z)) => Cytidine monophosphate + Hydrogen Ion + CL(14:1(9Z)/18:1(9Z)/18:1(9Z)/18:1(11Z)); enzyme: Cardiolipin synthase (CMP-forming) (CRD1); EC 2.7.8.41
10. CL(14:1(9Z)/18:1(9Z)/18:1(9Z)/18:1(11Z)) => CL(14:1(9Z)/18:1(9Z)/18:1(9Z)/18:1(11Z)) (the change is not specified)
11. CL(14:1(9Z)/18:1(9Z)/18:1(9Z)/18:1(11Z)) => 1-MLCL(0:0/16:0/16:0/16:0); enzyme: lipase Cldp1 (CENPK1137D_3078)
12. 1-MLCL(0:0/16:0/16:0/16:0) => 2-MLCL(16:0/16:0/16:0/0:0)
13. 2-MLCL(16:0/16:0/16:0/0:0) => 2-MLCL(16:0/16:0/16:0/0:0) (the change is not specified)
14. 2-MLCL(16:0/16:0/16:0/0:0) => CL(14:1(9Z)/18:1(9Z)/18:1(9Z)/18:1(11Z)); enzyme: transacylase Taz1p (CENPK1137D_1833)

References
PMID 8196651, PMID 7961476, PMID 15210723, PMID 7476212, PMID 8789261, PMID 9169874, PMID 11544256, PMID 8196765, PMID 24374639, PMID 7608137, PMID 1332308, PMID 8972579, PMID 8203164

Pathway: Cardiolipin Biosynthesis CL(14:1(9Z)/18:1(9Z)/18:1(9Z)/18:1(11Z)) (SMP0010482, PW011340)